A KEGG organism pathway
Organism: Buchnera aphidicola JF98 (Acyrthosiphon pisum) (Prokaryotes > Bacteria > Enterobacteria > Buchnera)
The steps and any description are KEGG's general ones. This genome's genes are matched to them by orthology.

Genes
- CWU_00430: flagellar hook-basal body complex protein FliE [K02408]
- fliF (CWU_00435): flagellar MS-ring protein [K02409]
- CWU_00440: flagellar motor switch protein FliG [K02410]
- CWU_00445: flagellar assembly protein FliH [K02411]
- CWU_00450: flagellum-specific ATP synthase [K02412; EC 7.4.2.8]
- CWU_00455: flagellar FliJ protein [K02413]
- CWU_00465: flagellar hook-length control protein [K02414]
- CWU_00470: flagellar motor switch protein FliM [K02416]
- CWU_00475: flagellar motor switch protein FliN [K02417]
- CWU_00480: putative bifunctional flagellar biosynthesis protein FliO/FliP [K02419]
- CWU_00485: flagellar biosynthetic protein FliQ [K02420]
- flhB (CWU_01595): flagellar biosynthesis protein FlhB [K02401]
- CWU_02185: flagella basal-body P-ring formation protein FlgA precursor [K02386]
- CWU_02195: flagellar basal-body rod protein FlgB [K02387]
- CWU_02200: flagellar basal-body rod protein FlgC [K02388]
- CWU_02205: basal-body rod modification protein FlgD [K02389]
- CWU_02210: flagellar hook protein FlgE [K02390]
- flgF (CWU_02215): flagellar basal body rod protein FlgF [K02391]
- flgG (CWU_02220): flagellar basal body rod protein FlgG [K02392]
- flgH (CWU_02225): flagellar basal body L-ring protein [K02393]
- flgI (CWU_02230): flagellar basal body P-ring protein [K02394]
- CWU_02235: flagellar protein FlgJ [K02395]
- CWU_02180: flagella synthesis protein FlgN [K02399]

The pathway described above: Flagellar assembly - Buchnera aphidicola JF98 (Acyrthosiphon pisum)
KEGG pathway baw02040
Class: Cellular Processes > Cell motility
